Pyrimidine synthesis in Lactobacillus fermentum IFO 3956
Subsystem of AGORA 1.03 Lactobacillus fermentum IFO 3956, a genome-scale metabolic model of Lactobacillus fermentum IFO 3956. It holds 25 reactions and 17 genes.

1. Carbamoyl-Phosphate Synthase (Glutamine-Hydrolysing) (CBPS), EC 6.3.5.5
   2 ATP + L-glutamine + H2O + Bicarbonate -> 2 ADP + Carbamoyl phosphate + L-glutamate(1-) + 2 H+ + phosphate  (cytosol)
   Genes: (334390.12.peg.1342 and 334390.12.peg.1343) or (334390.12.peg.1387 and 334390.12.peg.1388) or (334390.12.peg.833 and 334390.12.peg.834)

2. aspartate carbamoyltransferase (ASPCT), EC 2.1.3.2
   L-aspartate(1-) + Carbamoyl phosphate -> N-Carbamoyl-L-aspartate + H+ + phosphate  (cytosol)
   Genes: 334390.12.peg.1390

3. Dihydroorotase (DHORTS), EC 3.5.2.3
   (S)-dihydroorotate + H2O <-> N-Carbamoyl-L-aspartate + H+  (cytosol)
   Genes: 334390.12.peg.1389

4. CTP Synthase (Glutamine) (CTPS2), EC 6.3.4.2
   ATP + L-glutamine + H2O + UTP -> ADP + CTP + L-glutamate(1-) + 2 H+ + phosphate  (cytosol)
   Genes: 334390.12.peg.230

5. dihydoorotic acid dehydrogenase (quinone8) (DHORD2)
   (S)-dihydroorotate + Ubiquinone-8 -> Orotate + Ubiquinol-8  (cytosol)
   Genes: 334390.12.peg.1386

6. Orotidine-5-phosphate pyrophosphate phosphoribosyltransferase (OROTPT)
   Orotate + 5-Phospho-alpha-D-ribose 1-diphosphate -> Orotidine 5-phosphate + Diphosphate  (cytosol)
   Genes: 334390.12.peg.50

7. Orotidine-5-Phosphate Decarboxylase (OMPDC), EC 4.1.1.23
   H+ + Orotidine 5-phosphate -> CO2 + UMP  (cytosol)
   Genes: 334390.12.peg.49

8. dihydroorotic acid (menaquinone-8) (DHORD5)
   (S)-dihydroorotate + Menaquinone 8 -> Menaquinol 8 + Orotate  (cytosol)
   Genes: 334390.12.peg.1386

9. Fumarate dependent DHORD (DHORDfum), EC 1.3.98.1
   (S)-dihydroorotate + Fumarate -> Orotate + Succinate  (cytosol)

10. (S)-Dihydroorotateoxygen oxidoreductase (DHORDi), EC 1.3.99.11
   (S)-dihydroorotate + O2 -> Hydrogen peroxide + Orotate  (cytosol)
   Genes: 334390.12.peg.1386

11. Uridine Kinase (ATP:Uridine) (URIK1), EC 2.7.1.213, 2.7.1.48
   ATP + Uridine -> ADP + H+ + UMP  (cytosol)
   Genes: 334390.12.peg.1476

12. cytidine kinase (dCTP:Cytidine) (URIK10)
   Cytidine + dCTP -> CMP + dCDP + H+  (cytosol)
   Genes: 334390.12.peg.1476

13. cytidine kinase (dUTP:Cytidine) (URIK11)
   Cytidine + dUTP -> CMP + dUDP + H+  (cytosol)
   Genes: 334390.12.peg.1476

14. cytidine kinase (dATP:Cytidine) (URIK12)
   Cytidine + dATP -> CMP + dADP + H+  (cytosol)
   Genes: 334390.12.peg.1476

15. cytidine kinase (dGTP:Cytidine) (URIK13)
   Cytidine + dGTP -> CMP + dGDP + H+  (cytosol)
   Genes: 334390.12.peg.1476

16. cytidine kinase (dTTP:Cytidine) (URIK14)
   Cytidine + dTTP -> CMP + dTDP + H+  (cytosol)
   Genes: 334390.12.peg.1476

17. uridine kinase (GTP:Uridine) (URIK2), EC 2.7.1.48
   GTP + Uridine -> GDP + H+ + UMP  (cytosol)
   Genes: 334390.12.peg.1476

18. Urik3 (URIK3), EC 2.7.1.48
   ITP(3-) + Uridine -> H+ + IDP(3-) + UMP  (cytosol)
   Genes: 334390.12.peg.1476

19. uridine kinase (UTP:Uridine) (URIK4)
   Uridine + UTP -> H+ + UDP + UMP  (cytosol)
   Genes: 334390.12.peg.1476

20. uridine kinase (dCTP:Uridine) (URIK5)
   dCTP + Uridine -> dCDP + H+ + UMP  (cytosol)
   Genes: 334390.12.peg.1476

21. uridine kinase (dUTP:Uridine) (URIK6)
   dUTP + Uridine -> dUDP + H+ + UMP  (cytosol)
   Genes: 334390.12.peg.1476

22. uridine kinase (dATP:Uridine) (URIK7)
   dATP + Uridine -> dADP + H+ + UMP  (cytosol)
   Genes: 334390.12.peg.1476

23. uridine kinase (dGTP:Uridine) (URIK8)
   dGTP + Uridine -> dGDP + H+ + UMP  (cytosol)
   Genes: 334390.12.peg.1476

24. uridine kinase (dTTP:Uridine) (URIK9)
   dTTP + Uridine -> dTDP + H+ + UMP  (cytosol)
   Genes: 334390.12.peg.1476

25. yUMP synthetase (YUMPS)
   alpha-D-Ribose 5-phosphate + uracil <-> H2O + Pseudouridine 5-phosphate  (cytosol)
   Genes: (334390.12.peg.1708 and 334390.12.peg.841) or (334390.12.peg.1344 and 334390.12.peg.1013)